One subsystem of Cecum.out.p_ctg.gfa.seq.fa.len.linear.fa.bin.684 (ParkinsonLab/ChickenGIT_modeling), a genome-scale metabolic model of an organism or community that the file does not name: 3 reactions and 1 gene.

1. L-Glutamate:ammonia ligase (ADP-forming), EC 6.3.1.2
   ATP + NH3 + L-Glutamate -> Phosphate + H+ + ADP + L-Glutamine  (cytosol)
   Genes: sequence_2_76442_75318
   KEGG R00253; MetaNetX MNXR100024

2. glutamine synthetase, putative, EC 6.3.1.2
   ATP + NH3 + Undecaprenyl-diphospho-N-acetylmuramoyl-(N-acetylglucosamine)-L-alanyl-D-glutamyl-L-lysyl-D-alanyl-D-alanine -> Phosphate + H+ + ADP + Undecaprenyl-diphospho-N-acetylmuramoyl-(N-acetylglucosamine)-L-alanyl-D-glutaminyl-L-lysyl-D-alanyl-D-alanine  (cytosol)
   Genes: sequence_2_76442_75318

3. glutamine synthetase, putative, EC 6.3.1.2
   ATP + NH3 + Undecaprenyl-diphospho-N-acetylmuramoyl--N-acetylglucosamine-L-ala-D-glu-meso-2-6-diaminopimeloyl-D-ala-D-ala -> Phosphate + H+ + ADP + Undecaprenyl-diphospho-N-acetylmuramoyl-(N-acetylglucosamine)-L-alanyl-D-glutaminyl-meso-2,6-diaminopimeloyl-D-alanyl-D-alanine  (cytosol)
   Genes: sequence_2_76442_75318

Subsystem: L-glutamine biosynthesis I